# Cardiolipin Biosynthesis CL(i-14:0/18:0/i-21:0/i-24:0) (PW326352)

Organism: Mus musculus
Category: Metabolic
Propagated by homology from PW242079

## Description
Cardiolipin (CL) is an important component of the inner mitochondrial membrane where it constitutes about 20% of the total lipid composition. It is essential for the optimal function of numerous enzymes that are involved in mitochondrial energy metabolism (Wikipedia). Cardiolipin biosynthesis occurs mainly in the mitochondria, but there also exists an alternative synthesis route for CDP-diacylglycerol that takes place in the endoplasmic reticulum. This second route may supplement this pathway. All membrane-localized enzymes are coloured dark green in the image. First, dihydroxyacetone phosphate (or glycerone phosphate) from glycolysis is used by the cytosolic enzyme glycerol-3-phosphate dehydrogenase [NAD(+)] to synthesize sn-glycerol 3-phosphate. Second, the mitochondrial outer membrane enzyme glycerol-3-phosphate acyltransferase esterifies an acyl-group to the sn-1 position of sn-glycerol 3-phosphate to form 1-acyl-sn-glycerol 3-phosphate (lysophosphatidic acid or LPA). Third, the enzyme 1-acyl-sn-glycerol-3-phosphate acyltransferase converts LPA into phosphatidic acid (PA or 1,2-diacyl-sn-glycerol 3-phosphate) by esterifying an acyl-group to the sn-2 position of the glycerol backbone. PA is then transferred to the inner mitochondrial membrane to continue cardiolipin synthesis. Fourth, magnesium-dependent phosphatidate cytidylyltransferase catalyzes the conversion of PA into CDP-diacylglycerol. Fifth, CDP-diacylglycerol--glycerol-3-phosphate 3-phosphatidyltransferase synthesizes phosphatidylglycerophosphate (PGP). Sixth, phosphatidylglycerophosphatase and protein-tyrosine phosphatase dephosphorylates PGP to form phosphatidylglycerol (PG). Last, cardiolipin synthase catalyzes the synthesis of cardiolipin by transferring a phosphatidyl group from a second CDP-diacylglycerol to PG. It requires a divalent metal cation cofactor.

## Reactions among these elements
1. Dihydroxyacetone phosphate + NADH => Glycerol 3-phosphate + NAD; catalyst: Glycerol-3-phosphate dehydrogenase [NAD(+)], cytoplasmic (Gpd1)
2. Isotetradecanoyl-CoA + Glycerol 3-phosphate => Coenzyme A + LysoPA(i-14:0/0:0); catalyst: Glycerol-3-phosphate acyltransferase

## Proteins
Glycerol-3-phosphate dehydrogenase [NAD(+)], cytoplasmic (Gpd1, P13707); Glycerol-3-phosphate dehydrogenase [NAD(+)], cytoplasmic (Gpd1, Q5DTS5); 1-Acyl-sn-glycerol-3-phosphate acyltransferase epsilon (Agpat5, Q9D1E8); 1-acyl-sn-glycerol-3-phosphate acyltransferase epsilon (Agpat5, Q8CGN6); Phosphatidate cytidylyltransferase 2 (Cds2, Q99L43); Phosphatidate cytidylyltransferase 2 (Cds2, Q6NSU1); CDP-diacylglycerol--glycerol-3-phosphate 3-phosphatidyltransferase, mitochondrial (Pgs1, Q8BHF7); CDP-diacylglycerol--glycerol-3-phosphate 3-phosphatidyltransferase, mitochondrial (Pgs1, Q8R4R7); Phosphatidylglycerophosphatase and protein-tyrosine phosphatase 1 (Ptpmt1, Q66GT5); Phosphatidylglycerophosphatase and protein-tyrosine phosphatase 1 (Ptpmt1, Q9D622); Glycerol-3-phosphate acyltransferase; Cardiolipin synthase

## Genes in the diagram
Gpam, Crls1

## Metabolites
CDP-DG(i-21:0/i-24:0); Coenzyme A; Cytidine monophosphate; Cytidine triphosphate; Dihydroxyacetone phosphate; Glycerol 3-phosphate; Hydrogen Ion; Isotetradecanoyl-CoA; LysoPA(i-14:0/0:0); NAD; NADH; PG(16:0/16:0); Phosphate; Pyrophosphate; Stearoyl-CoA; Water